Pentose and glucuronate interconversions in Roseburia hominis A2 183
Subsystem of AGORA2 Roseburia hominis A2 183, a genome-scale metabolic model of Roseburia hominis A2 183, version 2.01. It holds 12 reactions and 13 genes.

reaction | equation | compartment | EC | gene rule | PMID
L-arabinose isomerase | L-arabinose <=> L-Ribulose | cytosol | 5.3.1.4 | g.26995.CDS.1772 | -
glucuronate isomerase (D-glucuronate) | D-glucuronate <=> D-Fructuronate | cytosol | 5.3.1.12 | g.26995.CDS.1691 | -
Mannonate oxidoreductase | D-Mannonate + NAD+ <=> D-Fructuronate + H+ + NADH | cytosol | 1.1.1.57 | g.26995.CDS.721 or g.26995.CDS.68 | -
glucuronate isomerase (D-galacturonate) | D-Galacturonate <=> D-Tagaturonate | cytosol | 5.3.1.12 | g.26995.CDS.1691 | -
tagaturonate reductase | D-Altronate + NAD+ <=> H+ + NADH + D-Tagaturonate | cytosol | 1.1.1.58 | g.26995.CDS.1977 | -
D-mannonate hydrolyase | D-Mannonate => 2-Dehydro-3-deoxy-D-gluconate + H2O | cytosol | 4.2.1.8 | g.26995.CDS.499 or g.26995.CDS.561 | -
2-dehydro-3-deoxygluconokinase | 2-Dehydro-3-deoxy-D-gluconate + ATP => 2-Dehydro-3-deoxy-D-gluconate 6-phosphate + ADP + H+ | cytosol | 2.7.1.178, 2.7.1.45 | 585394.18.peg.863 or 585394.18.peg.864 | -
L-ribulose-5-phosphate 3-epimerase | L-Ribulose 5-phosphate <=> L-Xylulose 5-phosphate | cytosol | 5.1.3.22, 5.-.-.- | 585394.18.2013_38.peg | -
L-ribulose-phosphate 4-epimerase | L-Ribulose 5-phosphate <=> D-xylulose 5-phosphate(2-) | cytosol | 5.1.3.4 | g.26995.CDS.1120 | -
Rhamnulokinase | ATP + L-xylulose <=> ADP + H+ + L-Xylulose 1-phosphate | cytosol | 2.7.1.5 | g.26995.CDS.1744 | -
UDPglucoseNAD+ oxidoreductase | H2O + 2 NAD+ + UDPglucose <=> 3 H+ + 2 NADH + UDP-D-glucuronate | cytosol | 1.1.1.22 | g.26995.CDS.432 | -
xylose isomerase | aldehydo-D-xylose <=> D-xylulose | cytosol | 5.3.1.5 | - | -

Genes: g.26995.CDS.1772, 585394.18.peg.863, 585394.18.peg.864, g.26995.CDS.1691, g.26995.CDS.721, g.26995.CDS.68, g.26995.CDS.499, g.26995.CDS.561, 585394.18.2013_38.peg, g.26995.CDS.1120, g.26995.CDS.1744, g.26995.CDS.1977, g.26995.CDS.432